EMBL GEMs Selenomonas ruminantium AB3002: Cofactor and Prosthetic Group Biosynthesis
Organism: Selenomonas ruminantium AB3002
117 reactions and 84 genes.
The model file names no subsystems; reactions are grouped by the subsystem or pathway that their identifiers have in BiGG, VMH, KEGG or MetaCyc, so a group may be only a fragment of its pathway.

1. 4-aminobenzoate synthase, EC 4.1.3.38
   4-amino-4-deoxychorismate => 4-Aminobenzoate + H+ + Pyruvate  (cytosol)
   Genes: WP_080706064.1

2. Dihydropteroate synthase, EC 2.5.1.15
   4-Aminobenzoate + 6-hydroxymethyl-dihydropterin pyrophosphate => Dihydropteroate + Diphosphate  (cytosol)
   Genes: WP_080706082.1

3. Dihydrofolate synthase, EC 6.3.2.17
   ATP + Dihydropteroate + L-Glutamate => ADP + 7,8-Dihydrofolate + H+ + Phosphate  (cytosol)
   Genes: WP_029540671.1

4. Dihydrofolate reductase, EC 1.5.1.3
   7,8-Dihydrofolate + H+ + NADPH <=> NADP+ + 5,6,7,8-Tetrahydrofolate  (cytosol)

5. 1-deoxy-D-xylulose 5-phosphate synthase, EC 2.2.1.7
   Glyceraldehyde 3-phosphate + H+ + Pyruvate => CO2 + 1-deoxy-D-xylulose 5-phosphate  (cytosol)
   Genes: WP_029544108.1

6. 1-deoxy-D-xylulose reductoisomerase, EC 1.1.1.267
   1-deoxy-D-xylulose 5-phosphate + H+ + NADPH => 2-C-methyl-D-erythritol 4-phosphate + NADP+  (cytosol)
   Genes: WP_029544430.1

7. 2-C-methyl-D-erythritol 4-phosphate cytidylyltransferase, EC 2.7.7.60
   2-C-methyl-D-erythritol 4-phosphate + CTP + H+ => 4-(cytidine 5'-diphospho)-2-C-methyl-D-erythritol + Diphosphate  (cytosol)
   Genes: WP_029543169.1 or WP_029544376.1 or WP_029546314.1

8. 4-(cytidine 5'-diphospho)-2-C-methyl-D-erythritol kinase, EC 2.7.1.148
   4-(cytidine 5'-diphospho)-2-C-methyl-D-erythritol + ATP => 2-phospho-4-(cytidine 5'-diphospho)-2-C-methyl-D-erythritol + ADP + H+  (cytosol)
   Genes: WP_029540574.1

9. 2-C-methyl-D-erythritol 2,4-cyclodiphosphate synthase, EC 4.6.1.12
   2-phospho-4-(cytidine 5'-diphospho)-2-C-methyl-D-erythritol => 2-C-methyl-D-erythritol 2,4-cyclodiphosphate + CMP  (cytosol)
   Genes: WP_029543171.1

10. 2C-methyl-D-erythritol 2,4 cyclodiphosphate dehydratase
   2-C-methyl-D-erythritol 2,4-cyclodiphosphate + NADH => 1-hydroxy-2-methyl-2-(E)-butenyl 4-diphosphate + H2O + NAD+  (cytosol)
   Genes: WP_029544426.1

11. 1-hydroxy-2-methyl-2-(E)-butenyl 4-diphosphate reductase (dmpp), EC 1.17.1.2
   H+ + 1-hydroxy-2-methyl-2-(E)-butenyl 4-diphosphate + NADH => Dimethylallyl diphosphate + H2O + NAD+  (cytosol)
   Genes: WP_029543530.1 or WP_029543532.1

12. Dimethylallyltranstransferase, EC 2.5.1.1
   Dimethylallyl diphosphate + Isopentenyl diphosphate => Geranyl diphosphate + Diphosphate  (cytosol)
   Genes: WP_037377151.1 or WP_072004184.1

13. Geranyltranstransferase, EC 2.5.1.10
   Geranyl diphosphate + Isopentenyl diphosphate => Farnesyl diphosphate + Diphosphate  (cytosol)
   Genes: WP_037377151.1 or WP_072004184.1

14. Octaprenyl pyrophosphate synthase, EC 2.5.1.90
   Farnesyl diphosphate + 5 Isopentenyl diphosphate => All-trans-Octaprenyl diphosphate + 5 Diphosphate  (cytosol)
   Genes: WP_072004184.1

15. 1,4-dihydroxy-2-naphthoate octaprenyltransferase
   1,4-Dihydroxy-2-naphthoate + All-trans-Octaprenyl diphosphate => 2-Demethylmenaquinone 8 + CO2 + H+ + Diphosphate  (cytosol)

16. Hydroxybenzoate octaprenyltransferase, EC 2.5.1.39
   4-Hydroxybenzoate + All-trans-Octaprenyl diphosphate => 3-Octaprenyl-4-hydroxybenzoate + Diphosphate  (cytosol)

17. Octaprenyl-hydroxybenzoate decarboxylase, EC 4.1.1.98
   3-Octaprenyl-4-hydroxybenzoate + H+ => 2-Octaprenylphenol + CO2  (cytosol)
   Genes: WP_029541065.1 or WP_029543366.1 or (WP_029541065.1 and WP_029543366.1)

18. 2-Octaprenylphenol hydroxylase
   2-Octaprenylphenol + 0.5 O2 => 2-Octaprenyl-6-hydroxyphenol  (cytosol)
   Genes: WP_029543153.1

19. Undecaprenyl diphosphate synthase, EC 2.5.1, 2.5.1.31, 2.5.1.
   Farnesyl diphosphate + 8 Isopentenyl diphosphate => 8 Diphosphate + Undecaprenyl diphosphate  (cytosol)
   Genes: WP_029544432.1

20. 1-hydroxy-2-methyl-2-(E)-butenyl 4-diphosphate reductase (ipdp), EC 1.17.1.2
   H+ + 1-hydroxy-2-methyl-2-(E)-butenyl 4-diphosphate + NADH => H2O + Isopentenyl diphosphate + NAD+  (cytosol)
   Genes: WP_029543530.1 or WP_029543532.1

21. Thiazole phosphate synthesis
   ATP + L-Cysteine + 1-deoxy-D-xylulose 5-phosphate + L-Tyrosine => 4-Methyl-5-(2-phosphoethyl)-thiazole + L-Alanine + AMP + CO2 + H+ + H2O + Diphosphate + 4-Hydroxy-benzyl alcohol  (cytosol)
   Genes: WP_029542496.1

22. Thiamine-phosphate diphosphorylase, EC 2.5.1.3
   2-Methyl-4-amino-5-hydroxymethylpyrimidine diphosphate + 4-Methyl-5-(2-phosphoethyl)-thiazole + H+ => Diphosphate + Thiamin monophosphate  (cytosol)
   Genes: WP_029544288.1 or WP_029544290.1

23. Thiamine-phosphate kinase, EC 2.7.4.16
   ATP + Thiamin monophosphate => ADP + Thiamine diphosphate  (cytosol)

24. Acidphosphatase, EC 3.1.3.2
   2 H2O + Thiamine diphosphate => H+ + 2 Phosphate + Thiamin  (cytosol)

25. Thiamine kinase, EC 2.7.1.89
   ATP + Thiamin => ADP + H+ + Thiamin monophosphate  (cytosol)
   Genes: WP_029541093.1

26. Alanine transaminase
   L-Alanine + Pyridoxal 5'-phosphate => Pyridoxamine 5'-phosphate + Pyruvate  (cytosol)
   Genes: WP_029542607.1

27. Hypothetical enyme, EC 3.1.3.74
   H2O + Pyridoxamine 5'-phosphate => Phosphate + Pyridoxamine  (cytosol)

28. Pyridoxamine kinase, EC 2.7.1.35
   ATP + Pyridoxamine => ADP + H+ + Pyridoxamine 5'-phosphate  (cytosol)
   Genes: WP_029541249.1

29. Pyridoxamine 5'-phosphate oxidase, EC 1.4.3.5
   H2O + O2 + Pyridoxamine 5'-phosphate => Hydrogen peroxide + Ammonium + Pyridoxal 5'-phosphate  (cytosol)

30. D-alanine transaminase
   D-Alanine + Pyridoxal 5'-phosphate => Pyridoxamine 5'-phosphate + Pyruvate  (cytosol)
   Genes: WP_029542607.1

31. Pyridoxal 5-phosphate phosphatase, EC 3.1.3.74
   H2O + Pyridoxal 5'-phosphate => Phosphate + Pyridoxal  (cytosol)
   Genes: WP_029542572.1 or WP_029542688.1

32. Pyridoxal kinase, EC 2.7.1.35
   ATP + Pyridoxal => ADP + H+ + Pyridoxal 5'-phosphate  (cytosol)
   Genes: WP_029541249.1

33. S-adenosylmethione:2-demthylmenaquinole methyltransferase (menaquinone 8), EC 2.1.1.163
   2-Demethylmenaquinol 8 + S-Adenosyl-L-methionine => S-Adenosyl-L-homocysteine + H+ + Menaquinol 8  (cytosol)

34. 4-amino-2-methyl-5-phosphomethylpyrimidine synthetase
   5-amino-1-(5-phospho-D-ribosyl)imidazole + H2O + NAD+ => 4-Amino-2-methyl-5-phosphomethylpyrimidine + 2 Formate + 3 H+ + NADH  (cytosol)

35. Phosphomethylpyrimidine kinase, EC 2.7.4.7
   4-Amino-2-methyl-5-phosphomethylpyrimidine + ATP => 2-Methyl-4-amino-5-hydroxymethylpyrimidine diphosphate + ADP  (cytosol)
   Genes: WP_029544288.1

36. 2-Methyl-4-amino-5-hydroxymethylpyrimidine diphosphatase
   2-Methyl-4-amino-5-hydroxymethylpyrimidine diphosphate + H2O => 4-Amino-2-methyl-5-phosphomethylpyrimidine + H+ + Phosphate  (cytosol)
   Genes: WP_029541708.1

37. Aspartate 1-decarboxylase, EC 4.1.1.15
   L-Aspartate + H+ => Beta-Alanine + CO2  (cytosol)
   Genes: WP_029541265.1

38. Pantothenate synthase, EC 6.3.2.1
   Beta-Alanine + ATP + (R)-Pantoate => AMP + H+ + (R)-Pantothenate + Diphosphate  (cytosol)
   Genes: WP_029541267.1

39. Pantothenate kinase, EC 2.7.1.33
   ATP + (R)-Pantothenate => D-4'-Phosphopantothenate + ADP + H+  (cytosol)
   Genes: WP_029540584.1 or WP_029544934.1

40. Phosphopantothenate-cysteine ligase, EC 6.3.2.5
   D-4'-Phosphopantothenate + CTP + L-Cysteine => N-((R)-4-Phosphopantothenoyl)-L-cysteine + CMP + H+ + Diphosphate  (cytosol)
   Genes: WP_051650476.1

41. Phosphopantothenoylcysteine decarboxylase, EC 4.1.1.36
   N-((R)-4-Phosphopantothenoyl)-L-cysteine + H+ => CO2 + Pantetheine 4'-phosphate  (cytosol)
   Genes: WP_051650476.1

42. Pantetheine-phosphate adenylyltransferase, EC 2.7.7.3
   ATP + H+ + Pantetheine 4'-phosphate => Dephospho-CoA + Diphosphate  (cytosol)
   Genes: WP_029540612.1

43. Dephospho-CoA kinase, EC 2.7.1.24
   ATP + Dephospho-CoA => ADP + CoA + H+  (cytosol)
   Genes: WP_029543508.1

44. L-aspartate oxidase
   L-Aspartate + Ubiquinone-8 => H+ + Iminoaspartate + Ubiquinol-8  (cytosol)
   Genes: WP_029544210.1

45. Quinolinate synthase, EC 2.5.1.72
   Dihydroxyacetone phosphate + Iminoaspartate => 2 H2O + Phosphate + Quinolinate  (cytosol)
   Genes: WP_037377048.1

46. Nicotinate-nucleotide diphosphorylase (carboxylating), EC 2.4.2.19
   2 H+ + 5-Phospho-alpha-D-ribose 1-diphosphate + Quinolinate => CO2 + Nicotinate D-ribonucleotide + Diphosphate  (cytosol)
   Genes: WP_029544208.1

47. L-aspartate oxidase
   L-Aspartate + Menaquinone 8 => H+ + Iminoaspartate + Menaquinol 8  (cytosol)
   Genes: WP_029544210.1

48. L-aspartate oxidase, EC 1.5.99
   L-Aspartate + Fumarate => H+ + Iminoaspartate + Succinate  (cytosol)
   Genes: WP_029544210.1

49. L-aspartate oxidase, EC 1.4.3.16
   L-Aspartate + O2 => H+ + Hydrogen peroxide + Iminoaspartate  (cytosol)
   Genes: WP_029544210.1

50. Biotin synthase, EC 2.8.1.6
   Dethiobiotin + 2 Sulfur <=> Biotin + Hydrogen sulfide  (cytosol)
   Genes: WP_029540622.1

51. Biotin synthase, EC 2.8.1.6
   S-Adenosyl-L-methionine + Dethiobiotin + Sulfur => Biotin + 5'-Deoxyadenosine + H+ + L-Methionine  (cytosol)
   Genes: WP_029544640.1

52. 5'-deoxyadenosine nuclosidase
   5'-Deoxyadenosine + H2O => 5'-deoxyribose + Adenine  (cytosol)

53. Chorismate pyruvate lyase, EC 4.1.3.40
   Chorismate => 4-Hydroxybenzoate + Pyruvate  (cytosol)
   Genes: WP_029542961.1

54. Cyclic pyranopterin monophosphate synthase, EC 4.1.99.18
   GTP + H2O => Cyclic pyranopterin monophosphate + Diphosphate  (cytosol)
   Genes: WP_029540351.1 and WP_029545500.1

55. Molybdopterin synthase
   Cyclic pyranopterin monophosphate + Cu2+ + 2 MoaD Protein with thiocarboxylate => 5 H+ + 2 MoaD Protein with carboxylate + Molybdopterin  (cytosol)

56. Molybdopterin synthase sulfurylase
   ATP + H+ + MoaD Protein with carboxylate => MoaD Protein with bound AMP + Diphosphate  (cytosol)

57. MoaD sulfuration (nadh, assumed)
   IscS with bound sulfur + MoaD Protein with bound AMP + NADH => AMP + IscS sulfur acceptor protein + MoaD Protein with thiocarboxylate + NAD+  (cytosol)

58. ISC Cysteine desulfuration
   L-Cysteine + IscS sulfur acceptor protein => L-Alanine + IscS with bound sulfur  (cytosol)

59. ISC [2Fe-2S] regeneration
   [2Fe-1S] desulfurated iron-sulfur cluster + IscS with bound sulfur + IscU scaffold protein => 4 H+ + IscS sulfur acceptor protein + IscU with bound [2Fe-2S] cluster  (cytosol)

60. ISC [2Fe-2S] Transfer
   4 H+ + IscU with bound [2Fe-2S] cluster => [2Fe-2S] iron-sulfur cluster + IscU scaffold protein  (cytosol)

61. Biotin synthase
   [2Fe-2S] iron-sulfur cluster + S-Adenosyl-L-methionine + Dethiobiotin => [2Fe-1S] desulfurated iron-sulfur cluster + Biotin + 5'-Deoxyadenosine + H+ + L-Methionine  (cytosol)
   Genes: WP_029544640.1

62. Molybdopterin adenylyltransferase, EC 2.7.7.75
   ATP + H+ + Molybdopterin => Adenylated molybdopterin + Diphosphate  (cytosol)
   Genes: WP_029545502.1

63. Bis-molybdenum cofactor synthase
   Molybdenum cofactor + Adenylated molybdopterin => AMP + Bis-molybdenum cofactor + Cu2+  (cytosol)
   Genes: WP_029545498.1

64. Bis-molybdopterin guanine dinucleotide synthase (single GDP)
   Bis-molybdenum cofactor + GTP + H+ => Bis-molybdopterin mono-guanine dinucleotide + Diphosphate  (cytosol)
   Genes: WP_029545503.1

65. Bis-molybdopterin guanine dinucleotide synthase
   Bis-molybdopterin mono-guanine dinucleotide + GTP + H+ => Bis-molybdopterin guanine dinucleotide + Diphosphate  (cytosol)
   Genes: WP_029545503.1

66. Molybdenum cofactor synthase
   2 H+ + Molybdate + Adenylated molybdopterin => AMP + Cu2+ + H2O + Molybdenum cofactor  (cytosol)
   Genes: WP_029545498.1

67. 3,4-Dihydroxy-2-butanone-4-phosphate synthase, EC 4.1.99.12
   D-Ribulose 5-phosphate => 3,4-dihydroxy-2-butanone 4-phosphate + Formate + H+  (cytosol)
   Genes: WP_029540376.1

68. Riboflavin synthase, EC 2.5.1.78
   4-(1-D-Ribitylamino)-5-aminouracil + 3,4-dihydroxy-2-butanone 4-phosphate => 6,7-Dimethyl-8-(1-D-ribityl)lumazine + 2 H2O + Phosphate  (cytosol)
   Genes: WP_029540374.1 or (WP_029540374.1 and WP_029540378.1)

69. Riboflavin synthase, EC 2.5.1.9
   2 6,7-Dimethyl-8-(1-D-ribityl)lumazine => 4-(1-D-Ribitylamino)-5-aminouracil + Riboflavin  (cytosol)
   Genes: WP_029540374.1 or (WP_029540374.1 and WP_029540378.1)

70. Riboflavin kinase, EC 2.7.1.26
   ATP + Riboflavin => ADP + FMN + H+  (cytosol)
   Genes: WP_029543890.1

71. FMN adenylyltransferase, EC 2.7.7.2
   ATP + FMN + H+ => FAD + Diphosphate  (cytosol)
   Genes: WP_029543890.1

72. 2 3 dihydroxybenzoylserine hydrolase
   2,3-dihydroxybenzoylserine + H2O => 2,3-Dihydroxybenzoate + H+ + L-Serine  (cytosol)

73. 2,3-dihydroxybenzoate adenylate synthase, EC 2.7.7.58
   2,3-Dihydroxybenzoate + ATP + H+ => (2,3-Dihydroxybenzoyl)adenylate + Diphosphate  (cytosol)

74. Enterochelin synthase
   3 (2,3-Dihydroxybenzoyl)adenylate + 3 L-seryl-AMP => 6 AMP + Enterochelin + 9 H+  (cytosol)

75. (L-seryl)adenylate synthase
   ATP + H+ + L-Serine <=> Diphosphate + L-seryl-AMP  (cytosol)
   Genes: WP_029545543.1 or WP_080706045.1

76. Glutathione oxidoreductase, EC 1.8.1.7
   Oxidized glutathione + H+ + NADPH <=> 2 Reduced glutathione + NADP+  (cytosol)

77. GTP cyclohydrolase I, EC 3.5.4.16
   GTP + H2O => 2-Amino-4-hydroxy-6-(erythro-1,2,3-trihydroxypropyl)dihydropteridine triphosphate + Formate + H+  (cytosol)
   Genes: WP_029541247.1 or WP_029543570.1 or WP_029545793.1

78. Dihydroneopterin triphosphate pyrophosphatase, EC 3.6.1.67
   2-Amino-4-hydroxy-6-(erythro-1,2,3-trihydroxypropyl)dihydropteridine triphosphate + H2O => Dihydroneopterin monophosphate + H+ + Diphosphate  (cytosol)
   Genes: WP_029542789.1 or WP_029544100.1

79. Dihydroneopterin monophosphate dephosphorylase, EC 3.6.1.-
   Dihydroneopterin monophosphate + H2O => Dihydroneopterin + Phosphate  (cytosol)
   Genes: WP_029542789.1

80. Dihydroneopterin aldolase reversible, EC 4.1.2.25
   Dihydroneopterin <=> 6-hydroxymethyl dihydropterin + Glycolaldehyde  (cytosol)

81. 6-hydroxymethyl-dihydropterin pyrophosphokinase, EC 2.7.6.3
   6-hydroxymethyl dihydropterin + ATP => 6-hydroxymethyl-dihydropterin pyrophosphate + AMP + H+  (cytosol)
   Genes: WP_029545787.1

82. GTP cyclohydrolase II (25drapp), EC 3.5.4.25
   GTP + 3 H2O => 2,5-Diamino-6-(ribosylamino)-4-(3H)-pyrimidinone 5'-phosphate + Formate + 2 H+ + Diphosphate  (cytosol)
   Genes: WP_029540376.1

83. Diaminohydroxyphosphoribosylaminopryrimidine deaminase (25drapp), EC 3.5.4.26
   2,5-Diamino-6-(ribosylamino)-4-(3H)-pyrimidinone 5'-phosphate + H+ + H2O => 5-Amino-6-(5'-phosphoribosylamino)uracil + Ammonium  (cytosol)
   Genes: WP_051650014.1

84. 5-amino-6-(5-phosphoribosylamino)uracil reductase, EC 1.1.1.193
   5-Amino-6-(5'-phosphoribosylamino)uracil + H+ + NADPH => 5-Amino-6-(5'-phosphoribitylamino)uracil + NADP+  (cytosol)
   Genes: WP_051650014.1

85. Pyrimidine phosphatase, EC 3.1.3.-
   5-Amino-6-(5'-phosphoribitylamino)uracil + H2O => 4-(1-D-Ribitylamino)-5-aminouracil + Phosphate  (cytosol)

86. GTP diphosphokinase, EC 2.7.6.5
   ATP + GTP => AMP + Guanosine 3'-diphosphate 5'-triphosphate + H+  (cytosol)
   Genes: WP_029543360.1

87. Guanosine 3'-diphosphate 5'-triphosphate 3'-diphosphatase, EC 3.1.7.2
   Guanosine 3'-diphosphate 5'-triphosphate + H2O => GTP + Diphosphate  (cytosol)
   Genes: WP_029543724.1

88. Guanosine-5'-triphosphate,3'-diphosphate diphosphatase, EC 3.6.1.40
   Guanosine 3'-diphosphate 5'-triphosphate + H2O => H+ + Phosphate + Guanosine 3',5'-bis(diphosphate)  (cytosol)
   Genes: WP_029540937.1

89. Guanosine-3',5'-bis(diphosphate) 3'-diphosphatase, EC 3.1.7.2
   H2O + Guanosine 3',5'-bis(diphosphate) => GDP + Diphosphate  (cytosol)
   Genes: WP_029543724.1

90. Hydroxyethylthiazole kinase, EC 2.7.1.50
   4-Methyl-5-(2-hydroxyethyl)-thiazole + ATP => 4-Methyl-5-(2-phosphoethyl)-thiazole + ADP + H+  (cytosol)
   Genes: WP_029544292.1

91. Hydroxymethylpyrimidine kinase (ATP), EC 2.7.1.49
   4-Amino-5-hydroxymethyl-2-methylpyrimidine + ATP => 4-Amino-2-methyl-5-phosphomethylpyrimidine + ADP + H+  (cytosol)
   Genes: WP_029541249.1 or WP_029544288.1

92. 3-methyl-2-oxobutanoate hydroxymethyltransferase, EC 2.1.2.11
   3-Methyl-2-oxobutanoate + H2O + 5,10-Methylenetetrahydrofolate => 2-Dehydropantoate + 5,6,7,8-Tetrahydrofolate  (cytosol)

93. 2-dehydropantoate 2-reductase, EC 1.1.1.169
   2-Dehydropantoate + H+ + NADPH => NADP+ + (R)-Pantoate  (cytosol)
   Genes: WP_029542798.1 or WP_029545331.1

94. NAD diphosphatase, EC 3.6.1.9
   H2O + NAD+ => AMP + 2 H+ + NMN  (cytosol)
   Genes: WP_029542986.1 or WP_029544623.1

95. Nicotinamide-nucleotide adenylyltransferase, EC 2.7.7.18
   ATP + H+ + NMN => NAD+ + Diphosphate  (cytosol)
   Genes: WP_029545737.1

96. NAD kinase, EC 2.7.1.23
   ATP + NAD+ => ADP + H+ + NADP+  (cytosol)
   Genes: WP_029544105.1

97. NAD synthase (nh3), EC 6.3.1.5
   ATP + Deamino-NAD+ + Ammonium => AMP + H+ + NAD+ + Diphosphate  (cytosol)
   Genes: WP_029543855.1 or WP_029544474.1

98. Nicotinamidase, EC 3.5.1.19
   H2O + Nicotinamide => Nicotinate + Ammonium  (cytosol)
   Genes: WP_029543852.1

99. Nicotinic acid mononucleotide pyrophosphorylase, EC 6.3.4.21
   ATP + H2O + Nicotinate + 5-Phospho-alpha-D-ribose 1-diphosphate => ADP + Nicotinate D-ribonucleotide + Phosphate + Diphosphate  (cytosol)
   Genes: WP_029543854.1

100. Naphthoate synthase, EC 4.1.3.36
   O-Succinylbenzoyl-CoA => CoA + 1,4-Dihydroxy-2-naphthoate  (cytosol)

101. 4-Hydroxy-L-threonine kinase, EC 2.7.1
   4-Hydroxy-L-threonine + ATP => ADP + H+ + O-Phospho-4-hydroxy-L-threonine  (cytosol)

102. 4-Hydroxy-L-threonine synthase, EC 4.2.3.1
   H2O + O-Phospho-4-hydroxy-L-threonine => 4-Hydroxy-L-threonine + Phosphate  (cytosol)
   Genes: WP_037377158.1

103. Coproporphyrinogen oxidase (O2 required), EC 1.3.3.3
   Coproporphyrinogen III + 2 H+ + O2 => 2 CO2 + 2 H2O + Protoporphyrinogen IX  (cytosol)
   Genes: WP_029540830.1 or WP_029543963.1

104. Protoporphyrinogen oxidase (aerobic), EC 1.3.3.4
   1.5 O2 + Protoporphyrinogen IX => 3 H2O + Protoporphyrin  (cytosol)
   Genes: WP_029541125.1

105. Ferrochelatase, EC 4.99.1.1
   Fe2+ + Protoporphyrin => 2 H+ + Protoheme  (cytosol)

106. Glutamate-1-semialdehyde aminotransferase, EC 5.4.3.8
   L-Glutamate 1-semialdehyde <=> 5-Amino-4-oxopentanoate  (cytosol)
   Genes: WP_029545755.1

107. Porphobilinogen synthase, EC 4.2.1.24
   2 5-Amino-4-oxopentanoate => H+ + 2 H2O + Porphobilinogen  (cytosol)
   Genes: WP_029545757.1

108. Hydroxymethylbilane synthase, EC 4.3.1.8
   H2O + 4 Porphobilinogen => Hydroxymethylbilane + 4 Ammonium  (cytosol)
   Genes: WP_029545760.1

109. Uroporphyrinogen-III synthase, EC 4.2.1.75
   Hydroxymethylbilane => H2O + Uroporphyrinogen III  (cytosol)
   Genes: WP_029545759.1

110. Uroporphyrinogen methyltransferase, EC 2.1.1.107
   2 S-Adenosyl-L-methionine + Uroporphyrinogen III => 2 S-Adenosyl-L-homocysteine + Dihydrosirohydrochlorin + H+  (cytosol)
   Genes: WP_029545759.1

111. Sirohydrochlorin dehydrogenase (NAD), EC 1.3.1.76
   Dihydrosirohydrochlorin + NAD+ => H+ + NADH + Sirohydrochlorin  (cytosol)
   Genes: WP_029545764.1

112. Sirohydrochlorin ferrochelatase, EC 4.99.1.4
   Fe2+ + Sirohydrochlorin => 3 H+ + Siroheme  (cytosol)
   Genes: WP_029545764.1

113. Uroporphyrinogen decarboxylase (uroporphyrinogen III), EC 4.1.1.37
   4 H+ + Uroporphyrinogen III => 4 CO2 + Coproporphyrinogen III  (cytosol)

114. Glutamyl-tRNA reductase, EC 1.2.1.70
   L-Glutamyl-tRNA(Glu) + H+ + NADPH => L-Glutamate 1-semialdehyde + NADP+ + TRNA (Glu)  (cytosol)
   Genes: WP_029545762.1

115. Glutamyl-tRNA synthetase, EC 6.1.1.24
   ATP + L-Glutamate + TRNA (Glu) => AMP + L-Glutamyl-tRNA(Glu) + Diphosphate  (cytosol)
   Genes: WP_029541031.1

116. Pyridoxine 5-phosphate phosphatase, EC 3.1.3.74
   H2O + Pyridoxine 5'-phosphate => Phosphate + Pyridoxine  (cytosol)
   Genes: WP_029542572.1 or WP_029542688.1

117. Pyridoxine kinase, EC 2.7.1.35
   ATP + Pyridoxine => ADP + H+ + Pyridoxine 5'-phosphate  (cytosol)
   Genes: WP_029541249.1